One subsystem of AGORA2 Clostridium botulinum F str Langeland, a genome-scale metabolic model of Clostridium botulinum F str Langeland, version 2.01: 200 reactions and 61 genes (part 2 of 2).

reaction | equation | compartment | EC | gene rule | PMID
anteisoheptadecanoyl-phosphatidylserine decarboxylase | H+ + Phosphatidylserine (14-methyl-hexadecanoyl, anteiso-C17) => CO2 + Phosphatidylethanolamine (14-methyl-hexadecanoyl, anteiso-C17) | cytosol | 4.1.1.65 | CLI_RS00140 | -
isotetradecanoyl-glycerol-3-phosphate O-acyltransferase | Glycerol 3-phosphate + H+ + fa1coa,Iso-C14:0 CoA Isotetradecanoyl-CoA => 1-isotetradecanoyl-sn-glycerol 3-phosphate (12-methyl-tridecanoyl, iso-C14) + CoA | cytosol | 2.3.1.15 | CLI_RS12260 and unknown gene | -
isotetradecanoyl-1-acylglycerol-3-phosphate O-acyltransferase | 1-isotetradecanoyl-sn-glycerol 3-phosphate (12-methyl-tridecanoyl, iso-C14) + fa1coa,Iso-C14:0 CoA Isotetradecanoyl-CoA => CoA + H+ + 1,2-diisotetradecanoyl-sn-glycerol 3-phosphate (12-methyl-tridecanoyl, iso-C14) | cytosol | 2.3.1.51 | CLI_RS01205 or CLI_RS02325 or WP_011987275.1 or WP_011987435.1 | -
isotetradecanoyl-phosphatidate cytidylyltransferase | CTP + H+ + 1,2-diisotetradecanoyl-sn-glycerol 3-phosphate (12-methyl-tridecanoyl, iso-C14) => CDP-1,2-diisotetradecanoylglycerol (12-methyl-tridecanoyl, iso-C14) + Diphosphate | cytosol | 2.7.7.41 | WP_012100381.1 or CLI_RS12120 | -
isotetradecanoyl-CDPdiacylglycerolsn-glycerol-3-phosphate 3-phosphatidyltransferase | CDP-1,2-diisotetradecanoylglycerol (12-methyl-tridecanoyl, iso-C14) + Glycerol 3-phosphate => CMP + H+ + Phosphatidylglycerophosphate (12-methyltridecanoyl, iso-C14) | cytosol | 2.7.8.5 | CLI_RS05345 or CLI_RS11995 or WP_003362543.1 | -
isotetradecanoyl-Phosphatidylglycerophosphate phosphohydrolase | H2O + Phosphatidylglycerophosphate (12-methyltridecanoyl, iso-C14) => Phosphatidylglycerol (12-methyltridecanoyl, iso-C14) + phosphate | cytosol | 3.1.3.27 | CLI_RS01955 | -
isotetradecanoyl-CDPdiacylglycerol-serine O-phosphatidyltransferase | CDP-1,2-diisotetradecanoylglycerol (12-methyl-tridecanoyl, iso-C14) + L-serine => CMP + H+ + Phosphatidylserine (12-methyl-tridecanoyl, iso-C14) | cytosol | 2.7.8.8 | CLI_RS01155 or WP_003356316.1 | -
isotetradecanoyl-phosphatidylserine decarboxylase | H+ + Phosphatidylserine (12-methyl-tridecanoyl, iso-C14) => CO2 + Phosphatidylethanolamine (12-methyl-tridecanoyl, iso-C14) | cytosol | 4.1.1.65 | CLI_RS00140 | -
isopentadecanoyl-glycerol-3-phosphate O-acyltransferase | Glycerol 3-phosphate + H+ + fa3coa,Iso-C15:0 CoA Isopentadecanoyl-CoA => 1-isopentadecanoyl-sn-glycerol 3-phosphate (13-methyl-tetradecanoyl, iso-C15) + CoA | cytosol | 2.3.1.15 | unknown gene and CLI_RS12260 | -
isopentadecanoyl-1-acylglycerol-3-phosphate O-acyltransferase | 1-isopentadecanoyl-sn-glycerol 3-phosphate (13-methyl-tetradecanoyl, iso-C15) + fa3coa,Iso-C15:0 CoA Isopentadecanoyl-CoA => CoA + H+ + 1,2-diisopentadecanoyl-sn-glycerol 3-phosphate (13-methyl-tetradecanoyl, iso-C15) | cytosol | 2.3.1.51 | CLI_RS01205 or WP_011987275.1 or WP_011987435.1 or CLI_RS02325 | -
isopentadecanoyl-phosphatidate cytidylyltransferase | CTP + H+ + 1,2-diisopentadecanoyl-sn-glycerol 3-phosphate (13-methyl-tetradecanoyl, iso-C15) => CDP-1,2-diisopentadecanoylglycerol (13-methyl-tetradecanoyl, iso-C15) + Diphosphate | cytosol | 2.7.7.41 | CLI_RS12120 or WP_012100381.1 | -
isopentadecanoyl-CDPdiacylglycerolsn-glycerol-3-phosphate 3-phosphatidyltransferase | CDP-1,2-diisopentadecanoylglycerol (13-methyl-tetradecanoyl, iso-C15) + Glycerol 3-phosphate => CMP + H+ + Phosphatidylglycerophosphate (13-methyltetradecanoyl, iso-C15) | cytosol | 2.7.8.5 | WP_003362543.1 or CLI_RS11995 or CLI_RS05345 | -
isopentadecanoyl-Phosphatidylglycerophosphate phosphohydrolase | H2O + Phosphatidylglycerophosphate (13-methyltetradecanoyl, iso-C15) => Phosphatidylglycerol (13-methyltetradecanoyl, iso-C15) + phosphate | cytosol | 3.1.3.27 | CLI_RS01955 | -
isopentadecanoyl-CDPdiacylglycerol-serine O-phosphatidyltransferase | CDP-1,2-diisopentadecanoylglycerol (13-methyl-tetradecanoyl, iso-C15) + L-serine => CMP + H+ + Phosphatidylserine (13-methyl-tetradecanoyl, iso-C15) | cytosol | 2.7.8.8 | CLI_RS01155 or WP_003356316.1 | -
isopentadecanoyl-phosphatidylserine decarboxylase | H+ + Phosphatidylserine (13-methyl-tetradecanoyl, iso-C15) => CO2 + Phosphatidylethanolamine (13-methyl-tetradecanoyl, iso-C15) | cytosol | 4.1.1.65 | CLI_RS00140 | -
isohexadecanoyl-glycerol-3-phosphate O-acyltransferase | Glycerol 3-phosphate + H+ + fa6coa,Iso-C16:0 CoA Isohexadecanoyl-CoA => 1-isohexadecanoyl-sn-glycerol 3-phosphate (14-methyl-pentadecanoyl, iso-C16) + CoA | cytosol | 2.3.1.15 | CLI_RS12260 and unknown gene | -
isohexadecanoyl-1-acylglycerol-3-phosphate O-acyltransferase | 1-isohexadecanoyl-sn-glycerol 3-phosphate (14-methyl-pentadecanoyl, iso-C16) + fa6coa,Iso-C16:0 CoA Isohexadecanoyl-CoA => CoA + H+ + 1,2-diisohexadecanoyl-sn-glycerol 3-phosphate (14-methyl-pentadecanoyl, iso-C16) | cytosol | 2.3.1.51 | WP_011987435.1 or WP_011987275.1 or CLI_RS02325 or CLI_RS01205 | -
isohexadecanoyl-phosphatidate cytidylyltransferase | CTP + H+ + 1,2-diisohexadecanoyl-sn-glycerol 3-phosphate (14-methyl-pentadecanoyl, iso-C16) => CDP-1,2-diisohexadecanoylglycerol (14-methyl-pentadecanoyl, iso-C16) + Diphosphate | cytosol | 2.7.7.41 | CLI_RS12120 or WP_012100381.1 | -
isohexadecanoyl-CDPdiacylglycerolsn-glycerol-3-phosphate 3-phosphatidyltransferase | CDP-1,2-diisohexadecanoylglycerol (14-methyl-pentadecanoyl, iso-C16) + Glycerol 3-phosphate => CMP + H+ + Phosphatidylglycerophosphate (14-methylpentadecanoyl, iso-C16) | cytosol | 2.7.8.5 | CLI_RS05345 or WP_003362543.1 or CLI_RS11995 | -
isohexadecanoyl-Phosphatidylglycerophosphate phosphohydrolase | H2O + Phosphatidylglycerophosphate (14-methylpentadecanoyl, iso-C16) => Phosphatidylglycerol (14-methylpentadecanoyl, iso-C16) + phosphate | cytosol | 3.1.3.27 | CLI_RS01955 | -
isohexadecanoyl-CDPdiacylglycerol-serine O-phosphatidyltransferase | CDP-1,2-diisohexadecanoylglycerol (14-methyl-pentadecanoyl, iso-C16) + L-serine => CMP + H+ + Phosphatidylserine (14-methyl-pentadecanoyl, iso-C16) | cytosol | 2.7.8.8 | WP_003356316.1 or CLI_RS01155 | -
isohexadecanoyl-phosphatidylserine decarboxylase | H+ + Phosphatidylserine (14-methyl-pentadecanoyl, iso-C16) => CO2 + Phosphatidylethanolamine (14-methyl-pentadecanoyl, iso-C16) | cytosol | 4.1.1.65 | CLI_RS00140 | -
isoheptadecanoyl-glycerol-3-phosphate O-acyltransferase | Glycerol 3-phosphate + fa11coa, Iso-C17:0 CoA Isoheptadecanoyl-CoA => 1-isoheptadecanoyl-sn-glycerol 3-phosphate (15-methyl-hexadecanoyl, iso-C17) + CoA | cytosol | 2.3.1.15 | unknown gene and CLI_RS12260 | -
isoheptadecanoyl-1-acylglycerol-3-phosphate O-acyltransferase | 1-isoheptadecanoyl-sn-glycerol 3-phosphate (15-methyl-hexadecanoyl, iso-C17) + fa11coa, Iso-C17:0 CoA Isoheptadecanoyl-CoA => CoA + 1,2-diisoheptadecanoyl-sn-glycerol 3-phosphate (15-methyl-hexadecanoyl, iso-C17) | cytosol | 2.3.1.51 | CLI_RS01205 or WP_011987435.1 or WP_011987275.1 or CLI_RS02325 | -
isoheptadecanoyl-phosphatidate cytidylyltransferase | CTP + H+ + 1,2-diisoheptadecanoyl-sn-glycerol 3-phosphate (15-methyl-hexadecanoyl, iso-C17) => CDP-1,2-diisoheptadecanoylglycerol (15-methyl-hexadecanoyl, iso-C17) + Diphosphate | cytosol | 2.7.7.41 | CLI_RS12120 or WP_012100381.1 | -
isoheptadecanoyl-CDPdiacylglycerolsn-glycerol-3-phosphate 3-phosphatidyltransferase | CDP-1,2-diisoheptadecanoylglycerol (15-methyl-hexadecanoyl, iso-C17) + Glycerol 3-phosphate => CMP + H+ + Phosphatidylglycerophosphate (15-methyl-hexadecanoyl, iso-C17) | cytosol | 2.7.8.5 | CLI_RS05345 or WP_003362543.1 or CLI_RS11995 | -
isoheptadecanoyl-Phosphatidylglycerophosphate phosphohydrolase | H2O + Phosphatidylglycerophosphate (15-methyl-hexadecanoyl, iso-C17) => Phosphatidylglycerol (15-methyl-hexadecanoyl, iso-C17) + phosphate | cytosol | 3.1.3.27 | CLI_RS01955 | -
isoheptadecanoyl-CDPdiacylglycerol-serine O-phosphatidyltransferase | CDP-1,2-diisoheptadecanoylglycerol (15-methyl-hexadecanoyl, iso-C17) + L-serine => CMP + H+ + Phosphatidylserine (15-methyl-hexadecanoyl, iso-C17) | cytosol | 2.7.8.8 | WP_003356316.1 or CLI_RS01155 | -
isoheptadecanoyl-phosphatidylserine decarboxylase | H+ + Phosphatidylserine (15-methyl-hexadecanoyl, iso-C17) => CO2 + Phosphatidylethanolamine (15-methyl-hexadecanoyl, iso-C17) | cytosol | 4.1.1.65 | CLI_RS00140 | -
glycerol-3-phosphate cytidylyltransferase | CTP + Glycerol 3-phosphate + H+ => CDPglycerol + Diphosphate | cytosol | 2.7.7.39 | - | -
glycerol-3-phosphate dehydrogenase (NADP) | Glycerol 3-phosphate + NADP+ => Dihydroxyacetone phosphate + H+ + NADPH | cytosol | 1.1.1.94 | CLI_RS12610 or CLI_RS12610 | -
glycerol-3-phosphate dehydrogenase (ubiquinone-8) | Glycerol 3-phosphate + Ubiquinone-8 => Dihydroxyacetone phosphate + Ubiquinol-8 | cytosol | 1.1.99.5 | CLI_RS11230 or CLI_RS00095 or CLI_RS05610 or WP_012100430.1 | -
glycerol 3 phosphate dehydrogenase FAD | FAD + Glycerol 3-phosphate => Dihydroxyacetone phosphate + FADH2 | cytosol | 1.1.5.3 | CLI_RS05610 or WP_012100430.1 or CLI_RS11230 or CLI_RS00095 | -
Glycerophosphodiester glycerophosphohydrolase | Glycerophosphodiester + H2O <=> Glycerol 3-phosphate + H+ + alcohol | cytosol | - | WP_012100967.1 | -
Phosphatidylserine syntase (n-C14:0) | CDP-1,2-ditetradecanoylglycerol + L-serine => CMP + H+ + phosphatidylserine (ditetradecanoyl, n-C14:0) | cytosol | 2.7.8.8 | WP_003356316.1 or CLI_RS01155 | -
Phosphatidylserine decarboxylase (n-C14:0) | H+ + phosphatidylserine (ditetradecanoyl, n-C14:0) => CO2 + phosphatidylethanolamine (ditetradecanoyl, n-C14:0) | cytosol | 4.1.1.65 | CLI_RS00140 | -
anteisopentadecanoyl-UDP-glucosyltransferase (monoglucosyl) | 1,2-Dianteisopentadecanoyl-sn-glycerol + UDPglucose <=> H+ + Monoglucosyl-1,2 dianteisopentadecanoylglycerol + UDP | cytosol | - | CLI_RS00775 | -
anteisopentadecanoyl-UDP-glucosyltransferase (diglucosyl) | Monoglucosyl-1,2 dianteisopentadecanoylglycerol + UDPglucose <=> Diglucosyl-1,2 dianteisopentadecanoylglycerol + H+ + UDP | cytosol | - | CLI_RS00775 | -
N-Acyl-L-amino-acid amidohydrolase | N-Acyl-L-amino acid + H2O <=> R total + H+ + L-2-Amino acid | cytosol | - | WP_041173143.1 | -
1,2-Diacyl-3-beta-D-galactosyl-sn-glycerol acylhydrolase | D-Galactosyldiacylglycerol + 2 H2O <=> Galactosylglycerol + 2 R total + 2 H+ | cytosol | - | CLI_RS04530 or CLI_RS10385 | -
apolipoprotein N acyl transferase | Acetyl-CoA + H2O + 2,3,4,5-Tetrahydrodipicolinate <=> N Acetyl L 2 amino 6 oxopimelate + CoA | cytosol | 2.3.1.- | 441772.13.3127.peg | -
diacylglycerol kinase (n-C12:0) | 1,2-Diacyl-sn-glycerol (didodecanoyl, n-C12:0) + ATP => ADP + H+ + 1,2-didodecanoyl-sn-glycerol 3-phosphate | cytosol | 2.7.1.107 | CLI_RS14665 or WP_003358036.1 | -
diacylglycerol kinase (n-C14:0) | 1,2-Diacyl-sn-glycerol (ditetradecanoyl, n-C14:0) + ATP => ADP + H+ + 1,2-ditetradecanoyl-sn-glycerol 3-phosphate | cytosol | 2.7.1.107 | CLI_RS14665 or WP_003358036.1 | -
diacylglycerol kinase (n-C14:1) | 1,2-Diacyl-sn-glycerol (ditetradec-7-enoyl, n-C14:1) + ATP => ADP + H+ + 1,2-ditetradec-7-enoyl-sn-glycerol 3-phosphate | cytosol | 2.7.1.107 | CLI_RS14665 or WP_003358036.1 | -
diacylglycerol kinase (n-C16:0) | 1,2-Diacyl-sn-glycerol (dihexadecanoyl, n-C16:0) + ATP => ADP + H+ + 1,2-dihexadecanoyl-sn-glycerol 3-phosphate | cytosol | 2.7.1.107 | CLI_RS14665 or WP_003358036.1 | -
diacylglycerol kinase (n-C16:1) | 1,2-Diacyl-sn-glycerol (dihexadec-9-enoyl, n-C16:1) + ATP => ADP + H+ + 1,2-dihexadec-9-enoyl-sn-glycerol 3-phosphate | cytosol | 2.7.1.107 | WP_003358036.1 or CLI_RS14665 | -
diacylglycerol kinase (n-C18:0) | 1,2-Diacyl-sn-glycerol (dioctadecanoyl, n-C18:0) + ATP => ADP + H+ + 1,2-dioctadecanoyl-sn-glycerol 3-phosphate | cytosol | 2.7.1.107 | CLI_RS14665 or WP_003358036.1 | -
diacylglycerol kinase (n-C18:1) | 1,2-Diacyl-sn-glycerol (dioctadec-11-enoyl, n-C18:1) + ATP => ADP + H+ + 1,2-dioctadec-11-enoyl-sn-glycerol 3-phosphate | cytosol | 2.7.1.107 | CLI_RS14665 or WP_003358036.1 | -
Ethanolamine-Phosphate Cytidylyltransferase | (2-Aminoethyl)phosphonate + CTP + H+ => CMP-2-aminoethylphosphonate + Diphosphate | cytosol | 2.7.7.14 | CLI_RS14845 | -
Glycerol 1,2-cyclic phosphate 2-glycerophosphohydrolase | Glycerol 1,2-cyclic phosphate + H2O <=> DL-Glyceryl 1-phosphate | cytosol | - | WP_012100967.1 | -
Glycerophosphodiester Phosphodiesterase (Glycerophosphocholine) | sn-Glycero-3-phosphocholine + H2O => Choline + Glycerol 3-phosphate + H+ | cytosol | 3.1.4.2, 3.1.4.46 | (CLI_RS14575 or WP_011988065.1 or CLI_RS06180 or CLI_RS16345) or WP_012100967.1 | -
Choline dehydrogenase (NADP) | Choline + NADP+ <=> betaine aldehyde + H+ + NADPH | cytosol | - | WP_012047725.1 or CLI_RS01930 or WP_011988253.1 | -
anteisoheptadecanoyl-Diacylglycerol kinase | 1,2-Dianteisoheptadecanoyl-sn-glycerol + ATP => ADP + H+ + 1,2-dianteisoheptadecanoyl-sn-glycerol 3-phosphate (14-methyl-hexadecanoyl, anteiso-C17) | cytosol | 2.7.1.107 | CLI_RS14665 or WP_003358036.1 | -
anteisopentadecanoyl-Diacylglycerol kinase | 1,2-Dianteisopentadecanoyl-sn-glycerol + ATP => ADP + H+ + 1,2-dianteisopentadecanoyl-sn-glycerol 3-phosphate (12-methyl-tetradecanoyl, anteiso-C15) | cytosol | 2.7.1.107 | CLI_RS14665 or WP_003358036.1 | -
isoheptadecanoyl-Diacylglycerol kinase | 1,2-Diisoheptadecanoyl-sn-glycerol + ATP => ADP + H+ + 1,2-diisoheptadecanoyl-sn-glycerol 3-phosphate (15-methyl-hexadecanoyl, iso-C17) | cytosol | 2.7.1.107 | CLI_RS14665 or WP_003358036.1 | -
isohexadecanoyl-Diacylglycerol kinase | 1,2-Diisohexadecanoyl-sn-glycerol + ATP => ADP + H+ + 1,2-diisohexadecanoyl-sn-glycerol 3-phosphate (14-methyl-pentadecanoyl, iso-C16) | cytosol | 2.7.1.107 | WP_003358036.1 or CLI_RS14665 | -
isopentadecanoyl-Diacylglycerol kinase | 1,2-Diisopentadecanoyl-sn-glycerol + ATP => ADP + H+ + 1,2-diisopentadecanoyl-sn-glycerol 3-phosphate (13-methyl-tetradecanoyl, iso-C15) | cytosol | 2.7.1.107 | CLI_RS14665 or WP_003358036.1 | -
isotetradecanoyl-Diacylglycerol kinase | 1,2-Diisotetradecanoyl-sn-glycerol + ATP => ADP + H+ + 1,2-diisotetradecanoyl-sn-glycerol 3-phosphate (12-methyl-tridecanoyl, iso-C14) | cytosol | 2.7.1.107 | WP_003358036.1 or CLI_RS14665 | -
Lysolecithin 2,3-acylmutase | 2-Acyl-Sn-Glycero-3-Phosphocholine <=> lysophosphatidylcholine | cytosol | - | WP_012101109.1 or CLI_RS17535 | -
Lysophospholipase L1 (2-acylglycerophosphoethanolamine, n-C12:0) | 1-Acyl-sn-glycero-3-phosphoethanolamine (n-C12:0) + H2O => laurate + sn-Glycero-3-phosphoethanolamine + H+ | cytosol | 3.1.1.5 | CLI_RS02750 | -
Glycerophosphodiester phosphodiesterase (Glycerophosphoethanolamine) | sn-Glycero-3-phosphoethanolamine + H2O => Ethanolamine + Glycerol 3-phosphate + H+ | cytosol | 3.1.4.46 | (CLI_RS06180 or WP_011988065.1 or CLI_RS14575 or CLI_RS16345) or WP_012100967.1 | -
Lysophospholipase L1 (2-acylglycerophosphoethanolamine, n-C14:0) | 1-Acyl-sn-glycero-3-phosphoethanolamine (n-C14:0) + H2O => sn-Glycero-3-phosphoethanolamine + H+ + tetradecanoate (n-C14:0) | cytosol | 3.1.1.5 | CLI_RS02750 | -
Lysophospholipase L1 (2-acylglycerophosphoethanolamine, n-C14:1) | 1-Acyl-sn-glycero-3-phosphoethanolamine (n-C14:1) + H2O => sn-Glycero-3-phosphoethanolamine + H+ + tetradecenoate (n-C14:1) | cytosol | 3.1.1.5 | CLI_RS02750 | -
Lysophospholipase L1 (2-acylglycerophosphoethanolamine, n-C16:0) | 1-Acyl-sn-glycero-3-phosphoethanolamine (n-C16:0) + H2O => sn-Glycero-3-phosphoethanolamine + H+ + Hexadecanoate (n-C16:0) | cytosol | 3.1.1.5 | CLI_RS02750 | -
Lysophospholipase L1 (2-acylglycerophosphoethanolamine, n-C16:1) | 1-Acyl-sn-glycero-3-phosphoethanolamine (n-C16:1) + H2O => sn-Glycero-3-phosphoethanolamine + H+ + Hexadecenoate (n-C16:1) | cytosol | 3.1.1.5 | CLI_RS02750 | -
Lysophospholipase L1 (2-acylglycerophosphoethanolamine, n-C18:0) | 1-Acyl-sn-glycero-3-phosphoethanolamine (n-C18:0) + H2O => sn-Glycero-3-phosphoethanolamine + H+ + octadecanoate (n-C18:0) | cytosol | 3.1.1.5 | CLI_RS02750 | -
Lysophospholipase L1 (2-acylglycerophosphoethanolamine, n-C18:1) | 1-Acyl-sn-glycero-3-phosphoethanolamine (n-C18:1) + H2O => sn-Glycero-3-phosphoethanolamine + H+ + octadecenoate (n-C18:1) | cytosol | 3.1.1.5 | CLI_RS02750 | -
Lysophospholipase L1 (2-acylglycerophosphoglycerol, n-C12:0) | 1-Acyl-sn-glycero-3-phosphoglycerol (n-C12:0) + H2O => laurate + Glycerophosphoglycerol + H+ | cytosol | 3.1.1.5 | CLI_RS02750 | -
Glycerophosphodiester phosphodiesterase (Glycerophosphoglycerol) | Glycerophosphoglycerol + H2O => Glycerol 3-phosphate + Glycerol + H+ | cytosol | 3.1.4.46 | CLI_RS16345 or CLI_RS06180 or WP_011988065.1 or CLI_RS14575 | -
Lysophospholipase L1 (2-acylglycerophosphoglycerol, n-C14:0) | 1-Acyl-sn-glycero-3-phosphoglycerol (n-C14:0) + H2O => Glycerophosphoglycerol + H+ + tetradecanoate (n-C14:0) | cytosol | 3.1.1.5 | CLI_RS02750 | -
Lysophospholipase L1 (2-acylglycerophosphoglycerol, n-C14:1) | 1-Acyl-sn-glycero-3-phosphoglycerol (n-C14:1) + H2O => Glycerophosphoglycerol + H+ + tetradecenoate (n-C14:1) | cytosol | 3.1.1.5 | CLI_RS02750 | -
Lysophospholipase L1 (2-acylglycerophosphoglycerol, n-C16:0) | 1-Acyl-sn-glycero-3-phosphoglycerol (n-C16:0) + H2O => Glycerophosphoglycerol + H+ + Hexadecanoate (n-C16:0) | cytosol | 3.1.1.5 | CLI_RS02750 | -
Lysophospholipase L1 (2-acylglycerophosphoglycerol, n-C16:1) | 1-Acyl-sn-glycero-3-phosphoglycerol (n-C16:1) + H2O => Glycerophosphoglycerol + H+ + Hexadecenoate (n-C16:1) | cytosol | 3.1.1.5 | CLI_RS02750 | -
Lysophospholipase L1 (2-acylglycerophosphoglycerol, n-C18:0) | 1-Acyl-sn-glycero-3-phosphoglycerol (n-C18:0) + H2O => Glycerophosphoglycerol + H+ + octadecanoate (n-C18:0) | cytosol | 3.1.1.5 | CLI_RS02750 | -
Lysophospholipase L1 (2-acylglycerophosphoglycerol, n-C18:1) | 1-Acyl-sn-glycero-3-phosphoglycerol (n-C18:1) + H2O => Glycerophosphoglycerol + H+ + octadecenoate (n-C18:1) | cytosol | 3.1.1.5 | CLI_RS02750 | -
Lysophospholipase L2 (2-acylglycerophosphotidate, n-C12:0) | 2-dodecanoyl-sn-glycerol 3-phosphate + H2O => laurate + Glycerol 3-phosphate + 2 H+ | cytosol | 3.1.1.5 | CLI_RS02750 | -
Lysophospholipase L2 (2-acylglycerophosphotidate, n-C14:0) | 2-tetradecanoyl-sn-glycerol 3-phosphate + H2O => Glycerol 3-phosphate + 2 H+ + tetradecanoate (n-C14:0) | cytosol | 3.1.1.5 | CLI_RS02750 | -
Lysophospholipase L2 (2-acylglycerophosphotidate, n-C14:1) | 2-tetradec-7-enoyl-sn-glycerol 3-phosphate + H2O => Glycerol 3-phosphate + 2 H+ + tetradecenoate (n-C14:1) | cytosol | 3.1.1.5 | CLI_RS02750 | -
Lysophospholipase L2 (2-acylglycerophosphotidate, n-C16:0) | 2-hexadecanoyl-sn-glycerol 3-phosphate + H2O => Glycerol 3-phosphate + 2 H+ + Hexadecanoate (n-C16:0) | cytosol | 3.1.1.5 | CLI_RS02750 | -
Lysophospholipase L2 (2-acylglycerophosphotidate, n-C16:1) | 2-hexadec-9-enoyl-sn-glycerol 3-phosphate + H2O => Glycerol 3-phosphate + 2 H+ + Hexadecenoate (n-C16:1) | cytosol | 3.1.1.5 | CLI_RS02750 | -
Lysophospholipase L2 (2-acylglycerophosphotidate, n-C18:0) | 2-octadecanoyl-sn-glycerol 3-phosphate + H2O => Glycerol 3-phosphate + 2 H+ + octadecanoate (n-C18:0) | cytosol | 3.1.1.5 | CLI_RS02750 | -
Lysophospholipase L2 (2-acylglycerophosphotidate, n-C18:1) | 2-octadec-11-enoyl-sn-glycerol 3-phosphate + H2O => Glycerol 3-phosphate + 2 H+ + octadecenoate (n-C18:1) | cytosol | 3.1.1.5 | CLI_RS02750 | -
Lysophospholipase L2 (2-acylglycerophosphoethanolamine, n-C12:0) | 2-Acyl-sn-glycero-3-phosphoethanolamine (n-C12:0) + H2O => laurate + sn-Glycero-3-phosphoethanolamine + H+ | cytosol | 3.1.1.5 | CLI_RS02750 | -
Lysophospholipase L2 (2-acylglycerophosphoethanolamine, n-C14:0) | 2-Acyl-sn-glycero-3-phosphoethanolamine (n-C14:0) + H2O => sn-Glycero-3-phosphoethanolamine + H+ + tetradecanoate (n-C14:0) | cytosol | 3.1.1.5 | CLI_RS02750 | -
Lysophospholipase L2 (2-acylglycerophosphoethanolamine, n-C14:1) | 2-Acyl-sn-glycero-3-phosphoethanolamine (n-C14:1) + H2O => sn-Glycero-3-phosphoethanolamine + H+ + tetradecenoate (n-C14:1) | cytosol | 3.1.1.5 | CLI_RS02750 | -
Lysophospholipase L2 (2-acylglycerophosphoethanolamine, n-C16:0) | 2-Acyl-sn-glycero-3-phosphoethanolamine (n-C16:0) + H2O => sn-Glycero-3-phosphoethanolamine + H+ + Hexadecanoate (n-C16:0) | cytosol | 3.1.1.5 | CLI_RS02750 | -
Lysophospholipase L2 (2-acylglycerophosphoethanolamine, n-C16:1) | 2-Acyl-sn-glycero-3-phosphoethanolamine (n-C16:1) + H2O => sn-Glycero-3-phosphoethanolamine + H+ + Hexadecenoate (n-C16:1) | cytosol | 3.1.1.5 | CLI_RS02750 | -
Lysophospholipase L2 (2-acylglycerophosphoethanolamine, n-C18:0) | 2-Acyl-sn-glycero-3-phosphoethanolamine (n-C18:0) + H2O => sn-Glycero-3-phosphoethanolamine + H+ + octadecanoate (n-C18:0) | cytosol | 3.1.1.5 | CLI_RS02750 | -
Lysophospholipase L2 (2-acylglycerophosphoethanolamine, n-C18:1) | 2-Acyl-sn-glycero-3-phosphoethanolamine (n-C18:1) + H2O => sn-Glycero-3-phosphoethanolamine + H+ + octadecenoate (n-C18:1) | cytosol | 3.1.1.5 | CLI_RS02750 | -
Lysophospholipase L2 (2-acylglycerophosphoglycerol, n-C12:0) | 2-Acyl-sn-glycero-3-phosphoglycerol (n-C12:0) + H2O => laurate + Glycerophosphoglycerol + H+ | cytosol | 3.1.1.5 | CLI_RS02750 | -
Lysophospholipase L2 (2-acylglycerophosphoglycerol, n-C14:0) | 2-Acyl-sn-glycero-3-phosphoglycerol (n-C14:0) + H2O => Glycerophosphoglycerol + H+ + tetradecanoate (n-C14:0) | cytosol | 3.1.1.5 | CLI_RS02750 | -
Lysophospholipase L2 (2-acylglycerophosphoglycerol, n-C14:1) | 2-Acyl-sn-glycero-3-phosphoglycerol (n-C14:1) + H2O => Glycerophosphoglycerol + H+ + tetradecenoate (n-C14:1) | cytosol | 3.1.1.5 | CLI_RS02750 | -
Lysophospholipase L2 (2-acylglycerophosphoglycerol, n-C16:0) | 2-Acyl-sn-glycero-3-phosphoglycerol (n-C16:0) + H2O => Glycerophosphoglycerol + H+ + Hexadecanoate (n-C16:0) | cytosol | 3.1.1.5 | CLI_RS02750 | -
Lysophospholipase L2 (2-acylglycerophosphoglycerol, n-C16:1) | 2-Acyl-sn-glycero-3-phosphoglycerol (n-C16:1) + H2O => Glycerophosphoglycerol + H+ + Hexadecenoate (n-C16:1) | cytosol | 3.1.1.5 | CLI_RS02750 | -
Lysophospholipase L2 (2-acylglycerophosphoglycerol, n-C18:0) | 2-Acyl-sn-glycero-3-phosphoglycerol (n-C18:0) + H2O => Glycerophosphoglycerol + H+ + octadecanoate (n-C18:0) | cytosol | 3.1.1.5 | CLI_RS02750 | -
Lysophospholipase L2 (2-acylglycerophosphoglycerol, n-C18:1) | 2-Acyl-sn-glycero-3-phosphoglycerol (n-C18:1) + H2O => Glycerophosphoglycerol + H+ + octadecenoate (n-C18:1) | cytosol | 3.1.1.5 | CLI_RS02750 | -
CTP:N-methylethanolamine-phosphate cytidylyltransferase | N-methylethanolaminium phosphate(1-) + CTP + H+ <=> CDP-N-methylethanolamine + Diphosphate | cytosol | - | WP_012101144.1 or CLI_RS17975 | -
Phosphoethanolamine Cytidyltransferase | CTP + O-phosphonatoethanaminium(1-) + H+ => CDP-ethanolamine(1-) + Diphosphate | cytosol | 2.7.7.14 | CLI_RS14845 | -
Alkyl Acylglycerol Phosphoethanolamine Transferase | 1-alkyl 2-acylglycerol + CDP-ethanolamine(1-) + H+ => 1-alkyl 2-acylglycerol 3-phosphoethanolamine + CMP + H2O | cytosol | - | WP_011987808.1 or WP_003358738.1 or CLI_RS04650 or CLI_RS07525 | -

Subsystem: Glycerophospholipid metabolism